Chloroalkane and chloroalkene degradation in Psychromonas ingrahamii (strain 37)
Subsystem of Path2Models BMID000000141909, a genome-scale metabolic model of Psychromonas ingrahamii (strain 37). It holds 11 reactions and 9 genes.
The model assigns no subsystems; reactions are grouped by the KEGG pathway of their KEGG reaction, so a group may be only a fragment of its pathway. Arrows are two-way because the pipeline did not curate directions.

1. trans-1,3-Dichloropropene chlorohydrolase, EC 3.8.1.5
   H2O + (E)-1,3-dichloropropene ⇌ H(+) + Cl(-) + 3-chloroprop-2-en-1-ol  (intracellular)
   Genes: Ping_1998

2. trans-3-Chloro-2-propene-1-ol:NAD+ oxidoreductase, EC 1.1.1.1
   H(+) + NADH(2-) + trans-3-Chloroallyl aldehyde ⇌ 3-chloroprop-2-en-1-ol + NAD(+)  (intracellular)
   Genes: Ping_1955 or Ping_3315 or Ping_3530

3. cis-3-chloro-2-propene-1-ol:NAD+ oxidoreductase, EC 1.1.1.1
   H(+) + NADH(2-) + cis-3-Chloroallyl aldehyde ⇌ cis-3-chloroprop-2-en-1-ol + NAD(+)  (intracellular)
   Genes: Ping_1955 or Ping_3315 or Ping_3530

4. cis-1,3-Dichloropropene chlorohydrolase, EC 3.8.1.5
   H2O + (Z)-1,3-dichloropropene ⇌ H(+) + Cl(-) + cis-3-chloroprop-2-en-1-ol  (intracellular)
   Genes: Ping_1998

5. Chloroacetic acid halidohydrolase, EC 3.8.1.10, 3.8.1.2, 3.8.1.3, 3.8.1.9
   H(+) + glycolate + Cl(-) ⇌ chloroacetate + H2O  (intracellular)
   Genes: Ping_2087 or Ping_2901

6. Chloroacetaldehyde:NAD+ oxidoreductase, EC 1.2.1.-, 1.2.1.3
   2 H(+) + NADH(2-) + chloroacetate ⇌ chloroacetaldehyde + H2O + NAD(+)  (intracellular)
   Genes: Ping_2128 or Ping_2539

7. toluene dioxygenase, EC 1.14.12.11
   4 H(+) + 3 Cl(-) + glyoxylate + NAD(+) ⇌ H(+) + NADH(2-) + trichloroethene + H2O + dioxygen  (intracellular)
   Genes: Ping_1502

8. toluene dioxygenase, EC 1.14.12.11
   5 H(+) + 2 formate + 3 Cl(-) + NAD(+) ⇌ H(+) + NADH(2-) + trichloroethene + 2 H2O + dioxygen  (intracellular)
   Genes: Ping_1502

9. 1,2-Dichloroethane halidohydrolase, EC 3.8.1.5
   H2O + 1,2-dichloroethane ⇌ H(+) + 2-chloroethanol + Cl(-)  (intracellular)
   Genes: Ping_1998

10. R05237, EC 1.2.1.3
   H2O + trans-3-Chloroallyl aldehyde ⇌ 2 H(+) + 3-chloroacrylate  (intracellular)
   Genes: Ping_2128 or Ping_2539

11. R05238, EC 1.2.1.3
   H2O + cis-3-Chloroallyl aldehyde ⇌ 2 H(+) + cis-3-Chloroacrylic acid  (intracellular)
   Genes: Ping_2128 or Ping_2539

Genes: Ping_2087, Ping_2901, Ping_1998, Ping_1955, Ping_3315, Ping_3530, Ping_2128, Ping_2539, Ping_1502